Pathway: Toluene degradation - Escherichia coli O145:H28 RM13514 (EHEC)
KEGG pathway ecoo00623
Organism: Escherichia coli O145:H28 RM13514 (EHEC) (Prokaryotes > Bacteria > Enterobacteria > Escherichia)
Projected from a reference pathway through KEGG orthologs, so not all of it need apply to this organism.
Class: Metabolism > Xenobiotics biodegradation and metabolism

Reactions:
* 3-Chloro-2-methyldienelactone => 3-Chloro-2-methylmaleylacetate. 3-Chloro-2-methyldienelactone + H2O <=> 3-Chloro-2-methylmaleylacetate (R09220, EC 3.1.1.45). Catalysed by carboxymethylenebutenolidase: ECRM13514_4903.
* 2-Chloro-5-methyl-cis-dienelactone => 2-Chloro-5-methylmaleylacetate. 2-Chloro-5-methyl-cis-dienelactone + H2O <=> 2-Chloro-5-methylmaleylacetate (R09222, EC 3.1.1.45). Catalysed by carboxymethylenebutenolidase: ECRM13514_4903.
